Cardiolipin Biosynthesis CL(14:0/18:2(9Z,11Z)/19:0/22:0) (PW222695)

Organism: Homo sapiens
Category: Metabolic

Summary
Cardiolipin (CL) is an important component of the inner mitochondrial membrane where it constitutes about 20% of the total lipid composition. It is essential for the optimal function of numerous enzymes that are involved in mitochondrial energy metabolism (Wikipedia). Cardiolipin biosynthesis occurs mainly in the mitochondria, but there also exists an alternative synthesis route for CDP-diacylglycerol that takes place in the endoplasmic reticulum. This second route may supplement this pathway. All membrane-localized enzymes are coloured dark green in the image. First, dihydroxyacetone phosphate (or glycerone phosphate) from glycolysis is used by the cytosolic enzyme glycerol-3-phosphate dehydrogenase [NAD(+)] to synthesize sn-glycerol 3-phosphate. Second, the mitochondrial outer membrane enzyme glycerol-3-phosphate acyltransferase esterifies an acyl-group to the sn-1 position of sn-glycerol 3-phosphate to form 1-acyl-sn-glycerol 3-phosphate (lysophosphatidic acid or LPA). Third, the enzyme 1-acyl-sn-glycerol-3-phosphate acyltransferase converts LPA into phosphatidic acid (PA or 1,2-diacyl-sn-glycerol 3-phosphate) by esterifying an acyl-group to the sn-2 position of the glycerol backbone. PA is then transferred to the inner mitochondrial membrane to continue cardiolipin synthesis. Fourth, magnesium-dependent phosphatidate cytidylyltransferase catalyzes the conversion of PA into CDP-diacylglycerol. Fifth, CDP-diacylglycerol--glycerol-3-phosphate 3-phosphatidyltransferase synthesizes phosphatidylglycerophosphate (PGP). Sixth, phosphatidylglycerophosphatase and protein-tyrosine phosphatase dephosphorylates PGP to form phosphatidylglycerol (PG). Last, cardiolipin synthase catalyzes the synthesis of cardiolipin by transferring a phosphatidyl group from a second CDP-diacylglycerol to PG. It requires a divalent metal cation cofactor.

Reactions among these elements
1. Dihydroxyacetone phosphate + NADH => Glycerol 3-phosphate + NAD; catalyst: Glycerol-3-phosphate dehydrogenase [NAD(+)], cytoplasmic (GPD1)
2. CDP-DG(14:0/18:1(9Z)) + Glycerol 3-phosphate => PGP(14:0/18:1(9Z)) + Cytidine monophosphate; catalyst: CDP-diacylglycerol--glycerol-3-phosphate 3-phosphatidyltransferase, mitochondrial
3. Tetradecanoyl-CoA  + Glycerol 3-phosphate => Coenzyme A + LysoPA(14:0/0:0); catalyst: Glycerol-3-phosphate acyltransferase (GPAM), glycerol-3-phosphate acyltransferase
4. LysoPA(14:0/0:0) + Oleoyl-CoA => Coenzyme A + PA(14:0/18:1(9Z)); catalyst: 1-Acyl-sn-glycerol-3-phosphate acyltransferase epsilon

Proteins
Glycerol-3-phosphate dehydrogenase [NAD(+)], cytoplasmic (GPD1, P21695); 1-Acyl-sn-glycerol-3-phosphate acyltransferase epsilon (AGPAT5, Q9NUQ2); Phosphatidate cytidylyltransferase 2 (CDS2, O95674); CDP-diacylglycerol--glycerol-3-phosphate 3-phosphatidyltransferase, mitochondrial (PGS1, Q32NB8); Phosphatidylglycerophosphatase and protein-tyrosine phosphatase 1 (PTPMT1, Q8WUK0); Cardiolipin synthase (CRLS1, Q9UJA2); Glycerol-3-phosphate acyltransferase

Genes in the diagram
GPAM

Metabolites
CDP-DG(14:0/18:1(9Z)); Coenzyme A; Cytidine monophosphate; Cytidine triphosphate; Dihydroxyacetone phosphate; Glycerol 3-phosphate; Hydrogen Ion; LysoPA(14:0/0:0); NAD; NADH; Oleoyl-CoA; PA(14:0/18:1(9Z)); PG(16:0/16:0); PGP(14:0/18:1(9Z)); Phosphate; Pyrophosphate; Tetradecanoyl-CoA ; Water

References
PMID 16678169, PMID 21173190, PMID 22409430, PMID 16460752